Cardiolipin Biosynthesis CL(a-13:0/18:2(9Z,11Z)/a-15:0/a-25:0) (SMP0043363, PW044267)

Organism: Homo sapiens
Category: Disease

Description:
Cardiolipin (CL) is an important component of the inner mitochondrial membrane where it constitutes about 20% of the total lipid composition. It is essential for the optimal function of numerous enzymes that are involved in mitochondrial energy metabolism. (Wikipedia) Cardiolipin biosynthesis occurs mainly in the mitochondria, but there also exists an alternative synthesis route for CDP-diacylglycerol that takes place in the endoplasmic reticulum. This second route may supplement this pathway. All membrane-localized enzymes are coloured dark green in the image. First, dihydroxyacetone phosphate (or glycerone phosphate) from glycolysis is used by the cytosolic enzyme glycerol-3-phosphate dehydrogenase [NAD(+)] to synthesize sn-glycerol 3-phosphate. Second, the mitochondrial outer membrane enzyme glycerol-3-phosphate acyltransferase esterifies an acyl-group to the sn-1 position of sn-glycerol 3-phosphate to form 1-acyl-sn-glycerol 3-phosphate (lysophosphatidic acid or LPA). Third, the enzyme 1-acyl-sn-glycerol-3-phosphate acyltransferase converts LPA into phosphatidic acid (PA or 1,2-diacyl-sn-glycerol 3-phosphate) by esterifying an acyl-group to the sn-2 position of the glycerol backbone. PA is then transferred to the inner mitochondrial membrane to continue cardiolipin synthesis. Fourth, magnesium-dependent phosphatidate cytidylyltransferase catalyzes the conversion of PA into CDP-diacylglycerol. Fifth, CDP-diacylglycerol--glycerol-3-phosphate 3-phosphatidyltransferase synthesizes phosphatidylglycerophosphate (PGP). Sixth, phosphatidylglycerophosphatase and protein-tyrosine phosphatase dephosphorylates PGP to form phosphatidylglycerol (PG). Last, cardiolipin synthase catalyzes the synthesis of cardiolipin by transferring a phosphatidyl group from a second CDP-diacylglycerol to PG. It requires a divalent metal cation cofactor. Newly synthesized cardiolipins undergo remodeling, a process carried out by the enzyme tafazzin. A mutated tafazzin gene disrupts this post-synthetic remodeling and causes Barth syndrome (BTHS), an X-linked human disease (PMID: 16973164). BTHS patients seem to lack acyl specificity and consequently, many potential cardiolipin species can exist (PMID: 16226238).

Reactions and transport:
1. NADH + Dihydroxyacetone phosphate + Hydrogen Ion => NAD + Glycerol 3-phosphate; enzyme: Glycerol-3-phosphate dehydrogenase [NAD(+)], cytoplasmic (GPD1)
2. Anteisotridecanoyl-CoA + Glycerol 3-phosphate => Coenzyme A + LPA(a-13:0/0:0); enzyme: Glycerol-3-phosphate acyltransferase 1, mitochondrial (GPAM)
3. LPA(a-13:0/0:0) + (9Z,11Z)-Octadecadienoyl-CoA => Coenzyme A + PA(a-13:0/18:2(9Z,11Z)); enzyme: 1-acyl-sn-glycerol-3-phosphate acyltransferase epsilon (AGPAT5)
4. Cytidine triphosphate + PA(a-13:0/18:2(9Z,11Z)) => CDP-DG(a-13:0/18:2(9Z,11Z)) + Pyrophosphate; enzyme: Phosphatidate cytidylyltransferase 2 (CDS2); EC 2.7.7.41
5. CDP-DG(a-13:0/18:2(9Z,11Z)) + Glycerol 3-phosphate => Cytidine monophosphate + PGP(a-13:0/18:2(9Z,11Z)); enzyme: CDP-diacylglycerol--glycerol-3-phosphate 3-phosphatidyltransferase, mitochondrial (PGS1); EC 2.7.8.5
6. Water + PGP(a-13:0/18:2(9Z,11Z)) => PG(a-13:0/18:2(9Z,11Z)) + Phosphate; enzyme: Phosphatidylglycerophosphatase and protein-tyrosine phosphatase 1 (PTPMT1)
7. CDP-DG(a-15:0/a-25:0) + PG(a-13:0/18:2(9Z,11Z)) => Cytidine monophosphate + CL(a-13:0/18:2(9Z,11Z)/a-15:0/a-25:0); enzyme: Cardiolipin synthase (CRLS1)

Linked pathways:
Glycolysis via Dihydroxyacetone phosphate

Proteins:
Phosphatidate cytidylyltransferase 2 (CDS2, O95674); Cardiolipin synthase (CRLS1, Q9UJA2); CDP-diacylglycerol--glycerol-3-phosphate 3-phosphatidyltransferase, mitochondrial (PGS1, Q32NB8); Glycerol-3-phosphate acyltransferase 1, mitochondrial (GPAM, Q9HCL2); Glycerol-3-phosphate dehydrogenase [NAD(+)], cytoplasmic (GPD1, P21695); Phosphatidylglycerophosphatase and protein-tyrosine phosphatase 1 (PTPMT1, Q8WUK0); 1-acyl-sn-glycerol-3-phosphate acyltransferase epsilon (AGPAT5, Q9NUQ2)

Metabolites:
(9Z,11Z)-Octadecadienoyl-CoA; Anteisotridecanoyl-CoA; CDP-DG(a-13:0/18:2(9Z,11Z)); CDP-DG(a-15:0/a-25:0); CL(a-13:0/18:2(9Z,11Z)/a-15:0/a-25:0); Coenzyme A; Cytidine monophosphate; Cytidine triphosphate; Dihydroxyacetone phosphate; Glycerol 3-phosphate; Hydrogen Ion; LPA(a-13:0/0:0); NAD; NADH; PA(a-13:0/18:2(9Z,11Z)); PG(a-13:0/18:2(9Z,11Z)); PGP(a-13:0/18:2(9Z,11Z)); Phosphate; Pyrophosphate; Water

References:
PMID 16678169, PMID 21173190, PMID 22409430, PMID 18238778, PMID 16460752, PMID 24549054, PMID 7772607, PMID 14702039, PMID 17974005